One subsystem of SRR9220534.asm1 (Gibbons-Lab/2021_microbiome_course_data), a genome-scale metabolic model of an organism or community that the file does not name: 15 reactions and 26 genes.
The model file names no subsystems; reactions are grouped by the subsystem or pathway that their identifiers have in BiGG, VMH, KEGG or MetaCyc, so a group may be only a fragment of its pathway.

reaction | equation | compartment | EC | gene rule | PMID
Glucose 6-phosphate dehydrogenase | D-Glucose 6-phosphate + NADP+ <=> 6-phospho-D-glucono-1,5-lactone + H+ + NADPH | cytosol | 1.1.1.363, 1.1.1.49 | k141_37_117 | -
6-phosphogluconolactonase | 6-phospho-D-glucono-1,5-lactone + H2O => 6-Phospho-D-gluconate + H+ | cytosol | 3.1.1.31 | k141_19_18 or k141_37_117 or k141_50_65 | -
6-phosphogluconate dehydratase | 6-Phospho-D-gluconate => 2-Dehydro-3-deoxy-D-gluconate 6-phosphate + H2O | cytosol | 4.2.1.12 | k141_23_26 or k141_37_118 or k141_37_319 | -
2-dehydro-3-deoxy-phosphogluconate aldolase | 2-Dehydro-3-deoxy-D-gluconate 6-phosphate => Glyceraldehyde 3-phosphate + Pyruvate | cytosol | 4.1.2.14, 4.1.2.55 | k141_37_119 or k141_55_64 | -
Transaldolase | Glyceraldehyde 3-phosphate + Sedoheptulose 7-phosphate <=> D-Erythrose 4-phosphate + D-Fructose 6-phosphate | cytosol | 2.2.1.2 | k141_46_81 or k141_64_197 or k141_75_188 | -
Sedoheptulose 1,7-bisphosphate D-glyceraldehyde-3-phosphate-lyase | Sedoheptulose 1,7-bisphosphate <=> Dihydroxyacetone phosphate + D-Erythrose 4-phosphate | cytosol | 4.1.2.13 | k141_108_285 or k141_25_47 or k141_68_158 or k141_99_126 | -
Transketolase | D-Erythrose 4-phosphate + D-Xylulose 5-phosphate <=> D-Fructose 6-phosphate + Glyceraldehyde 3-phosphate | cytosol | 2.2.1.1 | k141_108_300 or k141_64_198 | -
Transketolase | Alpha-D-Ribose 5-phosphate + D-Xylulose 5-phosphate <=> Glyceraldehyde 3-phosphate + Sedoheptulose 7-phosphate | cytosol | 2.2.1.1 | k141_108_300 or k141_64_198 | -
Phosphofructokinase (s7p) | ATP + Sedoheptulose 7-phosphate => ADP + H+ + Sedoheptulose 1,7-bisphosphate | cytosol | 2.7.1.11 | k141_46_47 | -
Sedoheptulose-bisphosphatase | H2O + Sedoheptulose 1,7-bisphosphate => Phosphate + Sedoheptulose 7-phosphate | cytosol | 3.1.3.11, 3.1.3.37 | k141_46_56 | -
Phosphogluconate dehydrogenase | 6-Phospho-D-gluconate + NADP+ => CO2 + NADPH + D-Ribulose 5-phosphate | cytosol | 1.1.1.351, 1.1.1.44 | k141_108_506 or k141_68_215 | -
Ribulose 5-phosphate 3-epimerase | D-Ribulose 5-phosphate <=> D-Xylulose 5-phosphate | cytosol | 5.1.3.1 | k141_100_118 or k141_25_153 | -
Ribose-5-phosphate isomerase | Alpha-D-Ribose 5-phosphate <=> D-Ribulose 5-phosphate | cytosol | 5.3.1.6 | k141_100_113 or k141_108_270 | -
Glucose 6 phosphate isomerase | D-Glucose 6-phosphate <=> Beta D glucose 6 phosphate | cytosol | 5.1.3.15, 5.3.1.9 | k141_100_179 | -
Beta-D-Glucose-6-phosphate NADP+ 1-oxoreductase | Beta D glucose 6 phosphate + NADP+ => 6-phospho-D-glucono-1,5-lactone + H+ + NADPH | cytosol | 1.1.1.363, 1.1.1.49 | k141_37_117 | -

Genes: k141_37_119, k141_55_64, k141_23_26, k141_37_118, k141_37_319, k141_108_285, k141_25_47, k141_68_158, k141_99_126, k141_37_117, k141_100_179, k141_108_506, k141_68_215, k141_46_47, k141_19_18, k141_50_65, k141_100_118, k141_25_153, k141_100_113, k141_108_270, k141_46_56, k141_46_81, k141_64_197, k141_75_188, k141_108_300, k141_64_198

Subsystem: Pentose phosphate pathway